One subsystem of AGORA2 Clostridium perfringens str 13, a genome-scale metabolic model of Clostridium perfringens str 13, version 2.01: 8 reactions and 3 genes.

1. 4-Coumaryl alcohol:NADP+ oxidoreductase
   4-Hydroxycinnamyl aldehyde + H+ + NADPH <-> 4-Hydroxycinnamyl alcohol + NADP+  (cytosol)
   Genes: WP_003475696.1

2. 5-Hydroxyconiferyl alcohol:NADP+ oxidoreductase
   5-Hydroxyconiferaldehyde + H+ + NADPH <-> 5-Hydroxyconiferyl alcohol + NADP+  (cytosol)
   Genes: WP_003475696.1

3. coniferyl alcohol:NADP+ oxidoreductase
   Coniferol + NADP+ <-> Coniferaldehyde + H+ + NADPH  (cytosol)
   Genes: WP_003475696.1

4. Coniferyl aldehyde:NADP oxidoreductase
   Coniferaldehyde + H2O + NADP+ <-> Ferulate + 2 H+ + NADPH  (cytosol)
   Genes: CPE_RS07475 or WP_011010446.1

5. Coniferyl aldehyde:NAD oxidoreductase
   Coniferaldehyde + H2O + NAD+ <-> Ferulate + 2 H+ + NADH  (cytosol)
   Genes: CPE_RS07475 or WP_011010446.1

6. sinapoyl aldehyde:NADP oxidoreductase
   H2O + NADP+ + Sinapaldehyde <-> 2 H+ + NADPH + Sinapate  (cytosol)
   Genes: WP_011010446.1 or CPE_RS07475

7. sinapoyl aldehyde:NAD oxidoreductase
   H2O + NAD+ + Sinapaldehyde <-> 2 H+ + NADH + Sinapate  (cytosol)
   Genes: CPE_RS07475 or WP_011010446.1

8. Sinapyl alcohol:NADP+ oxidoreductase
   H+ + NADPH + Sinapaldehyde <-> Sinapyl alcohol + NADP+  (cytosol)
   Genes: WP_003475696.1

Genes: WP_003475696.1, CPE_RS07475, WP_011010446.1

Subsystem: Phenylpropanoid biosynthesis